Path2Models BMID000000142436: Phenylalanine metabolism
Organism: Liberibacter crescens (strain BT-1)
4 reactions and 2 genes.
The model assigns no subsystems; reactions are grouped by the KEGG pathway of their KEGG reaction, so a group may be only a fragment of its pathway. Arrows are two-way because the pipeline did not curate directions.

1. L-Phenylalanine:2-oxoglutarate aminotransferase, EC 2.6.1.1, 2.6.1.24, 2.6.1.42, 2.6.1.5, 2.6.1.57, 2.6.1.58, 2.6.1.60, 2.6.1.7, 2.6.1.9
   2-oxoglutarate + L-phenylalanine ⇌ keto-phenylpyruvate + L-glutamate  (intracellular)
   Genes: B488_11250 or B488_11550

2. L-phenylalanine:NAD+ oxidoreductase (deaminating), EC 1.4.1.20, 1.4.1.9
   H2O + NAD(+) + L-phenylalanine ⇌ H(+) + NADH(2-) + NH4(+) + keto-phenylpyruvate  (intracellular)
   Genes: B488_11250 or B488_11550

3. L-Phenylalanine:oxygen oxidoreductase (deaminating), EC 1.4.3.2
   H2O + dioxygen + L-phenylalanine ⇌ NH4(+) + keto-phenylpyruvate + hydrogen peroxide  (intracellular)
   Genes: B488_11250 or B488_11550

4. L-phenylalanine:pyruvate aminotransferase, EC 2.6.1.58
   pyruvate + L-phenylalanine ⇌ keto-phenylpyruvate + L-alanine zwitterion  (intracellular)
   Genes: B488_11250 or B488_11550